blankName (saracardoso/Metabolic_Models): Bile acid biosynthesis (part 2 of 2)
Organism: Homo sapiens
230 reactions and 97 genes.

- 5beta-cholestane-3alpha,7alpha,26-triol + NADP+ -> 3alpha,7alpha-dihydroxy-5beta-cholestan-26-al + H+ + NADPH in the mitochondria. MAR01685 (EC 1.14.13.15), encoded by CYP27A1. PMID 1708392, 9660774. Closed in the default model.
- 3alpha,7alpha-dihydroxy-5beta-cholestan-26-al + NADPH + O2 -> 3alpha,7alpha-dihydroxy-5beta-cholestanate + H2O + NADP+ in the mitochondria. MAR01693 (EC 1.14.13.15), encoded by CYP27A1. PMID 1708392, 9660774. Closed in the default model.
- 3alpha,7alpha-dihydroxy-5beta-cholestan-26-al + H2O + NADP+ -> 3alpha,7alpha-dihydroxy-5beta-cholestanate + 2 H+ + NADPH in the mitochondria. RE1807M (EC 1.14.13.67), encoded by CYP27A1. PMID 9660774. Closed in the default model.
- 5beta-cholestane-3alpha,7alpha,26-triol + H+ + NADPH + O2 -> 3alpha,7alpha-dihydroxy-5beta-cholestan-26-al + 2 H2O + NADP+ in the mitochondria. 5-Beta-Cytochrome P450, Family 27, Subfamily A, Polypeptide 1 (EC 1.14.13.15), encoded by CYP27A1. Closed in the default model.
- 5beta-cholestane-3alpha,7alpha,26-triol + NAD+ -> 3alpha,7alpha-dihydroxy-5beta-cholestan-26-al + H+ + NADH in the mitochondria. RE1804M (EC 1.5.3.11), encoded by CYP27A1. PMID 9660774. Closed in the default model.
- 5beta-cholestane-3alpha,7alpha-diol + H+ + NADPH + O2 -> 5beta-cholestane-3alpha,7alpha,27-triol + H2O + NADP+ in the mitochondria. MAR01687 (EC 1.14.15.15), encoded by CYP27A1. PMID 11454857. Closed in the default model.
- 5beta-cholestane-3alpha,7alpha,27-triol + NAD+ -> 3alpha,7alpha-dihydroxy-5beta-cholestan-27-al + H+ + NADH in the mitochondria. MAR01689 (EC 1.14.15.15), encoded by CYP27A1. PMID 9660774. Closed in the default model.
- 3alpha,7alpha-dihydroxy-5beta-cholestan-27-al + H2O + NADP+ -> 3alpha,7alpha-dihydroxy-5beta-cholestanate + 2 H+ + NADPH in the mitochondria. MAR01691 (EC 1.14.13.15), encoded by CYP27A1. PMID 9660774. Closed in the default model.
- 3alpha,7alpha-dihydroxy-5beta-cholestanate + ATP + CoA -> 25(R)DHCA-CoA + AMP + PPi in the endoplasmic reticulum. MAR01699 (EC 6.2.1.28, 6.2.1.7), encoded by SLC27A5 or SLC27A2. PMID 10198260, 12543708, 3183523. Closed in the default model.
- 3alpha,7alpha-dihydroxy-5beta-cholestanate + ATP + CoA -> 25(R)DHCA-CoA + AMP + PPi in the peroxisome. MAR01700 (EC 6.2.1.28, 6.2.1.7), encoded by SLC27A5 or SLC27A2. PMID 10198260, 12543708, 3183523. Closed in the default model.
- 25(R)DHCA-CoA -> 25(S)DHCA-CoA in the peroxisome. MAR01703 (EC 5.1.99.4), encoded by AMACR. PMID 7649182, 11060344, 10655068. Closed in the default model.
- 25(S)DHCA-CoA + O2 -> 3alpha,7alpha-dihydroxy-5beta-cholest-24-enoyl-CoA + H2O2 in the peroxisome. MAR01704 (EC 1.17.99.3), encoded by ACOX2. PMID 8943006, 8387517. Closed in the default model.
- 3alpha,7alpha-dihydroxy-5beta-cholest-24-enoyl-CoA + H2O -> (24R,25R)3alpha,7alpha,24-trihydroxy-5beta-cholestanoyl-CoA in the peroxisome. MAR01706 (EC 4.2.1.107), encoded by ACAA1 and EHHADH and HSD17B4. PMID 8902629.
- (24R,25R)3alpha,7alpha,24-trihydroxy-5beta-cholestanoyl-CoA + NAD+ -> 3alpha,7alpha-dihydroxy-24-oxo-5beta-cholestanoyl coa + H+ + NADH in the peroxisome. MAR01708 (EC 4.2.1.107), encoded by ACAA1 and EHHADH and HSD17B4. PMID 8902629.
- 3alpha,7alpha-dihydroxy-24-oxo-5beta-cholestanoyl coa + CoA -> chenodeoxycholoyl-CoA + propanoyl-CoA in the peroxisome. MAR01710 (EC 2.3.1.176, 2.3.1.154), encoded by ACAA1 or SCP2 or MYO5B. PMID 1703300, 10706581.
- chenodeoxycholoyl-CoA + taurine -> CoA + taurochenodeoxycholate in the peroxisome. MAR01720 (EC 2.3.1.65), encoded by BAAT. PMID 12810727, 6884990. Closed in the default model.
- chenodeoxycholoyl-CoA + glycine -> CoA + glycochenodeoxycholate in the peroxisome. Bile Acid Coenzyme A: Amino Acid N-Acyltransferase (EC 2.3.1.65), encoded by BAAT. Closed in the default model.
- (24R,25R)3alpha,7alpha,24-trihydroxy-5beta-cholestanoyl-CoA + 2 H+ + 2 NADPH + O2 -> 3alpha,7alpha-dihydroxy-5beta-cholest-24-enoyl-CoA + 3 H2O + 2 NADP+ in the peroxisome. Hydroxysteroid (17-Beta) Dehydrogenase 4, encoded by HSD17B4.
- 3alpha,7alpha-dihydroxy-5beta-cholest-24-enoyl-CoA + FADH2 + 0.5 O2 -> (24R,25R)3alpha,7alpha,24-trihydroxy-5beta-cholestanoyl-CoA + FAD in the peroxisome. Acyl-Coenzyme A Oxidase 2, Branched Chain (EC 1.3.3.6), encoded by ACOX2. PMID 11181649. Closed in the default model.
- 7 3alpha,7alpha-dihydroxy-5beta-cholest-24-enoyl-CoA + 3 CO2 + 8 CoA + 2 H2O -> 8 propanoyl-CoA + 7 Chenodeoxyglycocholoyl Coenzyme A in the peroxisome. Peroxisomal Thiolase 2 (EC 2.7.7.4), encoded by SCP2. PMID 1703300.
- glycine + Chenodeoxyglycocholoyl Coenzyme A -> CoA + glycochenodeoxycholate in the peroxisome. Bile Acid Coenzyme A: Amino Acid N-Acyltransferase (EC 2.3.1.65), encoded by BAAT.
- 25(R)DHCA-CoA + 0.5 O2 -> 3alpha,7alpha-dihydroxy-5beta-cholest-24-enoyl-CoA + H2O in the peroxisome. Alpha-Methylacyl Coenzyme A Racemase (Reductase) (EC 5.1.99.4), encoded by AMACR.
- 25(R)DHCA-CoA + CoA + O2 -> chenodeoxycholoyl-CoA + H2O + propanoyl-CoA in the peroxisome. Propionyl Coenzyme A C2-Trimethyltridecanoyltransferase (EC 2.3.1.154), encoded by SCP2. PMID 10706581.
- AMP + chenodeoxycholoyl-CoA + PPi -> ATP + chenodiol + CoA in the endoplasmic reticulum. MAR01727 (EC 6.2.1.7), encoded by SLC27A5 or SLC27A2. PMID 10749848, 10884298, 15026425, 438652, 6173037. Closed in the default model.
- cholesterol + H+ + NADPH + O2 -> 24-hydroxycholesterol + H2O + NADP+ in the cytosol. MAR01735 (EC 1.14.13.98), encoded by CYP46A1. PMID 14640697, 10377398.
- 24-hydroxycholesterol + H+ + NADPH + O2 -> cholest-5-ene-3beta,7alpha,24(S)-triol + H2O + NADP+ in the cytosol. MAR01737 (EC 1.14.13.99), encoded by CYP39A1. PMID 10748047. Closed in the default model.
- cholest-5-ene-3beta,7alpha,24(S)-triol + NAD+ -> 4-cholesten-7alpha,24(S)-diol-3-one + H+ + NADH in the cytosol. MAR01738 (EC 1.1.1.181), encoded by HSD3B7. PMID 12679481, 11067870. Closed in the default model.
- 4-cholesten-7alpha,24(S)-diol-3-one + H+ + NADPH + O2 -> 4-cholesten-7alpha,12alpha,24(S)-triol-3-one + H2O + NADP+ in the cytosol. MAR01739 (EC 1.14.13.95), encoded by CYP8B1. PMID 10051404. Closed in the default model.
- 4-cholesten-7alpha,12alpha,24(S)-triol-3-one + H+ + NADPH -> 5beta-cholestan-7alpha,12alpha,24(S)-triol-3-one + NADP+ in the cytosol. MAR01740 (EC 1.3.1.3), encoded by AKR1D1. PMID 7508385. Closed in the default model.
- 5beta-cholestan-7alpha,12alpha,24(S)-triol-3-one + H+ + NADPH -> 5beta-cholestan-3alpha,7alpha,12alpha,24(S)-tetrol + NADP+ in the cytosol. MAR01742 (EC 1.1.1.50), encoded by AKR1C4. PMID 11158055. Closed in the default model.
- 4-cholesten-7alpha,24(S)-diol-3-one + H+ + NADPH -> 5beta-cholestan-7alpha,24(S)-diol-3-one + NADP+ in the cytosol. MAR01741 (EC 1.3.1.3), encoded by AKR1D1. PMID 7508385. Closed in the default model.
- 5beta-cholestan-7alpha,24(S)-diol-3-one + H+ + NADPH -> 5beta-cholestan-3alpha,7alpha,24(S)-triol + NADP+ in the cytosol. MAR01743 (EC 1.1.1.50), encoded by AKR1C4. PMID 11158055. Closed in the default model.
- 5beta-cholestan-3alpha,7alpha,12alpha,24(S)-tetrol + H+ + NADPH + O2 -> 5beta-cholestan-3alpha,7alpha,12alpha,24(S),27-pentol + H2O + NADP+ in the mitochondria. MAR01746 (EC 1.14.13.15), encoded by CYP27A1. PMID 1708392, 2019602, 9660774. Closed in the default model.
- 5beta-cholestan-3alpha,7alpha,12alpha,24(S),27-pentol + H+ + NADPH + O2 -> 3alpha,7alpha,12alpha,24(S)-tetrahydroxy-5beta-cholestan-27-al + 2 H2O + NADP+ in the mitochondria. MAR01748 (EC 1.14.13.15), encoded by CYP27A1. PMID 1708392, 9660774. Closed in the default model.
- 3alpha,7alpha,12alpha,24(S)-tetrahydroxy-5beta-cholestan-27-al + NADPH + O2 -> H2O + NADP+ + tetraHCA in the mitochondria. MAR01750 (EC 1.14.13.15), encoded by CYP27A1. PMID 1708392, 9660774. Closed in the default model.
- 5beta-cholestan-3alpha,7alpha,24(S)-triol + H+ + NADPH + O2 -> 5beta-cholestan-3alpha,7alpha,24(S),27-tetrol + H2O + NADP+ in the mitochondria. MAR01747 (EC 1.14.13.15), encoded by CYP27A1. PMID 1708392, 2019602, 9660774. Closed in the default model.
- 5beta-cholestan-3alpha,7alpha,24(S),27-tetrol + H+ + NADPH + O2 -> 3alpha,7alpha,24(S)-trihydroxy-5beta-cholestan-27-al + 2 H2O + NADP+ in the mitochondria. MAR01749 (EC 1.14.13.15), encoded by CYP27A1. PMID 1708392, 9660774. Closed in the default model.
- 3alpha,7alpha,24(S)-trihydroxy-5beta-cholestan-27-al + NADPH + O2 -> 3,7,24THCA + H2O + NADP+ in the mitochondria. MAR01751 (EC 1.14.13.15), encoded by CYP27A1. PMID 1708392, 9660774. Closed in the default model.
- ATP + CoA + tetraHCA -> 25(R)TetraHCA-CoA + AMP + PPi in the cytosol. MAR01754 (EC 6.2.1.7), encoded by SLC27A5 or SLC27A2. PMID 10479480, 10749848, 11980911. Closed in the default model.
- 3,7,24THCA + ATP + CoA -> 3,7,24THCA-CoA + AMP + PPi in the cytosol. MAR01756 (EC 6.2.1.7), encoded by SLC27A5 or SLC27A2. PMID 10479480, 10749848, 11980911. Closed in the default model.
- 25(R)TetraHCA-CoA -> (24R,25R)3alpha,7alpha,12alpha,24-tetrahydroxy-5beta-cholestanoyl-CoA in the peroxisome. MAR01760 (EC 5.1.99.4), encoded by AMACR. PMID 7649182, 11060344, 10655068. Closed in the default model.
- 3,7,24THCA-CoA -> (24R,25R)3alpha,7alpha,24-trihydroxy-5beta-cholestanoyl-CoA in the peroxisome. MAR01761 (EC 5.1.99.4), encoded by AMACR. PMID 7649182, 11060344, 10655068. Closed in the default model.
- cholesterol + H+ + NADPH + O2 -> 27-hydroxycholesterol + H2O + NADP+ in the mitochondria. MAR01762 (EC 1.14.13.15), encoded by CYP27A1. PMID 1708392. Closed in the default model.
- 27-hydroxycholesterol + H+ + NADPH + O2 -> cholest-5-ene-3beta,7alpha,27-triol + H2O + NADP+ in the cytosol. MAR01765 (EC 1.14.13.100), encoded by CYP7B1. PMID 10588945. Closed in the default model.
- cholest-5-ene-3beta,7alpha,27-triol + NAD+ -> 4-cholesten-7alpha,27-diol-3-one + H+ + NADH in the cytosol. MAR01766 (EC 1.1.1.181), encoded by HSD3B7. PMID 12679481, 11067870. Closed in the default model.
- 4-cholesten-7alpha,27-diol-3-one + H+ + NADPH + O2 -> 4-cholesten-7alpha,12alpha,27-triol-3-one + H2O + NADP+ in the cytosol. MAR01767 (EC 1.14.13.95), encoded by CYP8B1. PMID 10051404. Closed in the default model.
- 4-cholesten-7alpha,12alpha,27-triol-3-one + H+ + NADPH -> 5beta-cholestan-7alpha,12alpha,27-triol-3-one + NADP+ in the cytosol. MAR01768 (EC 1.3.1.3), encoded by AKR1D1. PMID 7508385. Closed in the default model.
- 5beta-cholestan-7alpha,12alpha,27-triol-3-one + H+ + NADPH -> 5beta-cholestane-3alpha,7alpha,12alpha,26-tetrol + NADP+ in the cytosol. MAR01770 (EC 1.1.1.50), encoded by AKR1C4. PMID 11158055. Closed in the default model.
- 4-cholesten-7alpha,27-diol-3-one + H+ + NADPH -> 5beta-cholestan-7alpha,27-diol-3-one + NADP+ in the cytosol. MAR01769 (EC 1.3.1.3), encoded by AKR1D1. PMID 7508385. Closed in the default model.
- 5beta-cholestan-7alpha,27-diol-3-one + H+ + NADPH -> 5beta-cholestane-3alpha,7alpha,26-triol + NADP+ in the cytosol. MAR01771 (EC 1.1.1.50), encoded by AKR1C4. PMID 11158055. Closed in the default model.
- cholesterol + H+ + NADPH + O2 -> 25-hydroxycholesterol + H2O + NADP+ in the endoplasmic reticulum. MAR01776 (EC 1.14.99.38), encoded by CH25H. PMID 9852097.
- 25-hydroxycholesterol + H+ + NADPH + O2 -> cholest-5-ene-3beta,7alpha,25-triol + H2O + NADP+ in the endoplasmic reticulum. MAR01777 (EC 1.14.13.100), encoded by CYP7B1. PMID 10588945. Closed in the default model.
- 25-hydroxycholesterol + NADP+ -> 7alpha-hydroxycholest-4-en-3-one + H+ + NADPH in the endoplasmic reticulum. Cholest-5-Ene-3Beta, 7Alpha-Diol:NAD+ 3-Oxidoreductase Bile Acid Biosynthesis (EC 1.1.1.181), encoded by HSD3B7. PMID 12679481. Closed in the default model.
- cholesterol + H+ + NADPH + O2 -> 20-hydroxycholesterol + H2O + NADP+ in the endoplasmic reticulum. MAR01781 (EC 1.14.99.38), encoded by CH25H. PMID 9852097. Closed in the default model.
- 20-hydroxycholesterol + NAD+ -> 7alpha-hydroxycholest-4-en-3-one + H+ + NADH in the endoplasmic reticulum. MAR01783 (EC 1.1.1.145, 5.3.3.1), encoded by HSD3B1 or HSD3B2. PMID 11067870, 11454857, 10599696, 1401999. Closed in the default model.
- cholesterol + H+ + NADPH + O2 -> 26-hydroxycholesterol + H2O + NADP+ in the mitochondria. MAR01784 (EC 1.14.99.38), encoded by CH25H. PMID 9852097. Closed in the default model.
- 26-hydroxycholesterol + NAD+ -> H+ + NADH + 7alpha-hydroxycholest-4-en-3-one in the mitochondria. RE2814M (EC 3.5.1.14), no gene assigned. Closed in the default model.
- cholesterol + H+ + NADPH + O2 -> 26-hydroxycholesterol + H2O + NADP+ in the endoplasmic reticulum. MAR01785 (EC 1.14.99.38), encoded by CH25H. PMID 9852097. Closed in the default model.
- 26-hydroxycholesterol + NAD+ -> 7alpha-hydroxycholest-4-en-3-one + H+ + NADH in the endoplasmic reticulum. MAR01787, no gene assigned. Closed in the default model.
- 26-hydroxycholesterol + H+ + NADPH + O2 -> H2O + NADP+ + cholest-5-ene-3beta,7alpha,27-triol in the endoplasmic reticulum. Oxysterol 7Alpha-Hydroxylase, encoded by CYP7B1. Closed in the default model.
- cholesterol + H+ + NADPH + O2 -> 26-hydroxycholesterol + H2O + NADP+ in the cytosol. MAR01786 (EC 1.14.99.38), encoded by CH25H. PMID 9852097.
- 26-hydroxycholesterol + H+ + NADPH + O2 -> cholest-5-ene-3beta,7alpha,27-triol + H2O + NADP+ in the cytosol. MAR01797 (EC 1.14.13.-), encoded by CYP2E1 or CYP27A1. PMID 11181760, 11067870, 11454857. Closed in the default model.
- 5beta-cholestan-3alpha,7alpha,12alpha-triol + H+ + NADPH + O2 -> 5beta-cholestane-3alpha,7alpha,12alpha,25-tetrol + H2O + NADP+ in the endoplasmic reticulum. MAR01810 (EC 1.14.13.67), encoded by CYP3A4. PMID 11454857, 9931427, 10706592.
- 5beta-cholestane-3alpha,7alpha,12alpha,25-tetrol + H+ + NADPH + O2 -> 5beta-cholestane-3alpha,7alpha,12alpha,24s,25-pentol + H2O + NADP+ in the endoplasmic reticulum. MAR01811 (EC 1.14.13.15), encoded by CYP27A1. PMID 11454857.
- 3alpha,7alpha,12alpha,25-tetrahydroxy-5beta-cholestane-24-one + H+ + NADPH <-> 5beta-cholestane-3alpha,7alpha,12alpha,24s,25-pentol + NADP+ in the endoplasmic reticulum. MAR01813 (EC 1.1.1.-), encoded by HSD17B14 or HSD3B7 or DHRS2 or HTATIP2 or RDH10 or MDH1B or RDH12 or CBR4 or CTBP1 or RDH13 or BDH2 or HSD11B1L or SDR9C7 or SDR16C5 or HSD11B2 or SDR42E2 or SDR42E1 or WWOX or AKR1C1 or ADH5 or AKR1B10 or HSD17B11 or AKR1C4 or HSD17B8 or AKR1B15 or RDH14. PMID 9931427, 10706592.
- cholate + H2O + NADP+ -> 3alpha,12alpha-dihydroxy-5beta-cholanate + H+ + NADPH + O2 in the endoplasmic reticulum. MAR01831 (EC 1.14.13.17), encoded by CYP7A1. PMID 12393855, 11344576. Closed in the default model.
- 3alpha,12alpha-dihydroxy-5beta-cholanate + ATP + CoA -> AMP + deoxycholoyl-CoA + PPi in the endoplasmic reticulum. MAR01833 (EC 6.2.1.7), encoded by SLC27A5 or SLC27A2. PMID 6639941. Closed in the default model.
- 3alpha,12alpha-dihydroxy-5beta-cholanate + UDP-glucuronate -> UDP + Deoxycholic acid-24glucuronide, CDA-24G in the endoplasmic reticulum. UDP-Glucuronosyltransferase (UGT) ER (deoxycholic acid) (EC 2.4.1.17), encoded by UGT2B7 or UGT2A1. PMID 23756265, 21995321. Closed in the default model.
- 3alpha,12alpha-dihydroxy-5beta-cholanate + UDP-glucuronate -> UDP + Deoxycholic acid-3glucuronide, CDA-3G in the endoplasmic reticulum. UDP-Glucuronosyltransferase (UGT) ER (deoxycholic acid) (EC 2.4.1.17), encoded by UGT2B7 or UGT2A1. PMID 23756265, 21995321. Closed in the default model.
- H+ + lithocholate + NADPH + O2 -> 3alpha,12alpha-dihydroxy-5beta-cholanate + H2O + NADP+ in the endoplasmic reticulum. MAR01840 (EC 1.14.13.95), encoded by CYP8B1. PMID 11980911. Closed in the default model.
- AMP + H+ + PPi + taurolithocholate -> ATP + lithocholate + taurine in the peroxisome. MAR01842 (EC 6.2.1.-, 2.3.1.65), encoded by BAAT. PMID 11980911, 11980911. Closed in the default model.
- glycolithocholate + PAPS -> H+ + PAP + sulfoglycolithocholate in the cytosol. MAR01846 (EC 2.8.2.14), encoded by SULT2A1.
- cysteine + O2 -> 3-sulfinoalanine + 2 H+ in the cytosol. MAR03908 (EC 1.13.11.20), encoded by CDO1. PMID 7524679.
- 3-sulfinoalanine + 2 H+ -> CO2 + hypotaurine in the cytosol. MAR03910 (EC 4.1.1.15, 4.1.1.29), encoded by GAD1 or GAD2 or CSAD. PMID 1516767, 6128735, 6956856. Closed in the default model.
- 2 3-sulfinoalanine + 2 H+ + O2 -> 2 L-cysteate in the cytosol. MAR08063, no gene assigned. Closed in the default model.
- H+ + L-cysteate -> CO2 + taurine in the cytosol. MAR08065 (EC 4.1.1.15, 4.1.1.29), encoded by GAD1 or GAD2 or CSAD. Closed in the default model.
- cysteamine + O2 -> H+ + hypotaurine in the cytosol. MAR04679 (EC 1.13.11.19), encoded by ADO. PMID 17153586, 17581819, 3657558. Closed in the default model.
- 2 3-sulfinoalanine + 2 H+ + O2 -> 2 L-cysteate in the mitochondria. MAR08064, no gene assigned. Closed in the default model.
- cholesterol + H+ + NADPH + O2 -> H2O + NADP+ + 24-hydroxycholesterol in the endoplasmic reticulum. Cytochrome P450, Family 46, Subfamily A, Polypeptide 1, encoded by CYP46A1. Closed in the default model.
- H+ + NADPH + O2 + 24-hydroxycholesterol -> H2O + NADP+ + cholest-5-ene-3beta,7alpha,24(S)-triol in the endoplasmic reticulum. Oxysterol 7-Alpha-Hydroxylase (EC 1.14.13.15), encoded by CYP39A1. Closed in the default model.
- NAD+ + 20-hydroxycholesterol -> H+ + NADH + 7alpha-hydroxycholest-4-en-3-one in the mitochondria. Steroid Delta-Isomerase (EC 5.3.3.1), encoded by HSD3B1 or HSD3B2. PMID 10599696, 11067870, 11454857, 1401999. Closed in the default model.
- 5beta-cholestane-3alpha,7alpha-diol + 2 NADP+ -> 2 H+ + 2 NADPH + 7alpha-hydroxycholest-4-en-3-one in the mitochondria. 3Alpha-Hydroxysteroid 3-Dehydrogenase (Si-Specific) (EC 1.1.1.50), no gene assigned. PMID 11454857. Closed in the default model.
- H+ + NADPH + O2 + Chenodeoxycholate -> 2 H2O + NADP+ + 7-Ketolithocholate in the cytosol. Formation of 7-Ketolithocholate, no gene assigned. PMID 11344576, 6631218.
- H+ + NADPH + 7-Ketolithocholate -> NADP+ + ursodeoxycholate in the cytosol. Formation of Ursodeoxycholate, no gene assigned. PMID 11344576, 6631218.
- ATP + CoA + ursodeoxycholate -> AMP + PPi + Ursodeoxycholyl Coenzyme A in the cytosol. Formation of Ursodeoxycholyl Coa, no gene assigned. PMID 11344576, 6631218.
- PAPS + ursodeoxycholate -> H+ + PAP + Ursodeoxycholic acid 3-sulfate in the cytosol. Ursodeoxycholic acid sulfotransferase (EC 2.8.2.14), encoded by SULT2A1. PMID 16949895, 19131563, 25210150.
- ATP + CoA + ursodeoxycholate -> AMP + PPi + ursodeoxycholoyl-CoA in the cytosol. MAR10128, no gene assigned. Closed in the default model.
- H2O + ursodeoxycholoyl-CoA -> CoA + H+ + ursodeoxycholate in the cytosol. MAR10129, no gene assigned. Closed in the default model.
- H+ + NADPH + O2 + Chenodeoxycholate -> 2 H2O + NADP+ + 3-Dehydrochenodeoxychollyc acid; 7oxo-3alpha-hydroxy-5beta-cholan-24-oic acid in the cytosol. 3-dehydro-chenodehydroxycholic acid formation (EC 1.14.13.97), encoded by CYP3A4. PMID 15708356, 17263554. Closed in the default model.
- cholate + UDP-glucuronate -> UDP + Cholic acid-24glucuronide, CA-24G in the endoplasmic reticulum. UDP-Glucuronosyltransferase (UGT) (cholic acid) (EC 2.4.1.17), encoded by UGT2A1. PMID 10529008, 8244999, 21995321, 23756265. Closed in the default model.
- UDP-glucuronate + Chenodeoxycholate -> UDP + Chenodeoxycholic acid-24glucuronide, CDCA-24G in the cytosol. UDP-Glucuronosyltransferase (UGT) cytosolic (chenodeoxycholic acid) (EC 2.4.1.17), encoded by UGT2A3 or UGT2A1 or UGT1A3. PMID 17058234, 23756265, 25210150. Closed in the default model.
- UDP-glucuronate + Chenodeoxycholate -> UDP + Chenodeoxycholic acid-24glucuronide, CDCA-24G in the endoplasmic reticulum. UDP-Glucuronosyltransferase (UGT) (chenodeoxycholic acid) (EC 2.4.1.17), encoded by UGT2A3 or UGT2A1 or UGT1A3. PMID 17058234, 23756265, 25210150. Closed in the default model.
- UDP-glucuronate + Chenodeoxycholate -> UDP + Chenodeoxycholic acid-3glucuronide, CDCA-3G in the cytosol. UDP-Glucuronosyltransferase (UGT) cytosolic (chenodeoxycholic acid) (EC 2.4.1.17), encoded by UGT2A3 or UGT2B7 or UGT2A1. PMID 17058234, 23756265, 25210150, 16749861, 10529008. Closed in the default model.
- UDP-glucuronate + Chenodeoxycholate -> UDP + Chenodeoxycholic acid-3glucuronide, CDCA-3G in the endoplasmic reticulum. UDP-Glucuronosyltransferase (UGT) ER (chenodeoxycholic acid) (EC 2.4.1.17), encoded by UGT2A3 or UGT2B7 or UGT2A1. PMID 17058234, 23756265, 25210150, 16749861, 10529008. Closed in the default model.
- H+ + NADPH + O2 + Chenodeoxycholate -> H2O + NADP+ + Hyocholic acid; gamma-Muricholate in the cytosol. Chenodeoxycholic acid 6alpha-hydroxylase (EC 1.14.13.97), encoded by CYP3A4. PMID 10216279, 17263554. Closed in the default model.
- UDP-glucuronate + Hyocholic acid; gamma-Muricholate -> UDP + Hyocholic acid-24glucuronide, HCA-24G in the cytosol. UDP-Glucuronosyltransferase (UGT) cytosolic (hyocholic acid) (EC 2.4.1.17), encoded by UGT2A3 or UGT2B7 or UGT2A1. PMID 10529008, 8244999, 21995321, 23756265. Closed in the default model.
- UDP-glucuronate + Hyocholic acid; gamma-Muricholate -> UDP + Hyocholic acid-6glucuronide, HCA-6G in the cytosol. UDP-Glucuronosyltransferase (UGT) cytosolic (hyocholic acid) (EC 2.4.1.17), encoded by UGT2B4 or UGT2B7. PMID 10529008, 8244999, 23756265. Closed in the default model.
- UDP-glucuronate + Hyocholic acid; gamma-Muricholate -> UDP + Hyocholic acid-24glucuronide, HCA-24G in the endoplasmic reticulum. UDP-Glucuronosyltransferase (UGT) (hyocholic acid) (EC 2.4.1.17), encoded by UGT2A3 or UGT2B7 or UGT2A1. PMID 10529008, 8244999, 21995321, 23756265. Closed in the default model.
- UDP-glucuronate + Hyocholic acid; gamma-Muricholate -> UDP + Hyocholic acid-6glucuronide, HCA-6G in the endoplasmic reticulum. UDP-Glucuronosyltransferase (UGT) ER (hyocholic acid) (EC 2.4.1.17), encoded by UGT2B4 or UGT2B7. PMID 10529008, 8244999, 23756265. Closed in the default model.
- UDP-glucuronate + hyodeoxycholate -> H+ + UDP + Hyodeoxycholic acid-24glucuronide, HDCA-24G in the endoplasmic reticulum. UDP-Glucuronosyltransferase (UGT) (hyodeoxycholic acid) (EC 2.4.1.17), encoded by UGT2A3 or UGT2A1 or UGT1A3. PMID 10529008, 8244999, 21995321, 23756265. Closed in the default model.
- UDP-glucuronate + hyodeoxycholate -> H+ + UDP + Hyodeoxycholic acid-6glucuronide, HDCA-6G in the endoplasmic reticulum. UDP-Glucuronosyltransferase (UGT) ER (hyodeoxycholic acid) (EC 2.4.1.17), encoded by UGT2A3 or UGT2B4 or UGT2B7 or UGT2A1. PMID 10529008, 8244999, 23756265. Closed in the default model.
- lithocholate + UDP-glucuronate -> UDP + Lithocholic acid-24glucuronide, CDCA-24G in the endoplasmic reticulum. UDP-Glucuronosyltransferase (UGT) ER (lithocholic acid) (EC 2.4.1.17), encoded by UGT2A3 or UGT2B7 or UGT2A1 or UGT1A3. PMID 17058234, 23756265, 25210150. Closed in the default model.
- lithocholate + UDP-glucuronate -> UDP + Lithocholic acid-3glucuronide, CDCA-3G in the endoplasmic reticulum. UDP-Glucuronosyltransferase (UGT) ER (lithocholic acid) (EC 2.4.1.17), encoded by UGT2A3 or UGT2B7 or UGT2A1. PMID 17058234, 23756265, 25210150, 16749861, 10529008, 21995321. Closed in the default model.
- PAPS + taurodeoxycholate -> H+ + PAP + Taurodeoxycholic acid 3-sulfate in the cytosol. Taurodeoxycholic acid sulfotransferase (EC 2.8.2.14), encoded by SULT2A1. PMID 16949895, 19131563, 25210150. Closed in the default model.
- ATP + CoA + alpha-muricholic acid -> AMP + PPi + alpha-muricholoyl-CoA in the cytosol. MAR10080, no gene assigned. PMID 17404808, 19498215. Closed in the default model.
- H2O + alpha-muricholoyl-CoA -> CoA + H+ + alpha-muricholic acid in the cytosol. MAR10092, no gene assigned. PMID 12810727, 6884990. Closed in the default model.
- ATP + CoA + beta-muricholic acid -> AMP + PPi + beta-muricholoyl-CoA in the cytosol. MAR10094 (EC 6.2.1.7), no gene assigned. PMID 12810727, 6884990. Closed in the default model.
- H2O + beta-muricholoyl-CoA -> CoA + H+ + beta-muricholic acid in the cytosol. MAR10095, no gene assigned. PMID 12810727, 6884990. Closed in the default model.
- ATP + CoA + omega-muricholic acid -> AMP + PPi + omega-muricholoyl-CoA in the cytosol. MAR10097 (EC 6.2.1.7), no gene assigned. PMID 12810727, 6884990. Closed in the default model.
- H2O + omega-muricholoyl-CoA -> CoA + H+ + omega-muricholic acid in the cytosol. MAR10098, no gene assigned. PMID 12810727, 6884990. Closed in the default model.
- ATP + CoA + hyocholic acid -> AMP + PPi + hyocholoyl-CoA in the cytosol. MAR10105 (EC 6.2.1.7), no gene assigned. PMID 12810727, 6884990. Closed in the default model.
- H2O + hyocholoyl-CoA -> CoA + H+ + hyocholic acid in the cytosol. MAR10106, no gene assigned. PMID 12810727, 6884990. Closed in the default model.
- ATP + CoA + dehydrocholic acid -> AMP + PPi + dehydrocholoyl-CoA in the cytosol. MAR10111 (EC 6.2.1.7), no gene assigned. PMID 12810727, 6884990. Closed in the default model.
- H2O + dehydrocholoyl-CoA -> CoA + H+ + dehydrocholic acid in the cytosol. MAR10112, no gene assigned. PMID 12810727, 6884990. Closed in the default model.